A KEGG organism pathway
Organism: Buchnera aphidicola JF98 (Acyrthosiphon pisum) (Prokaryotes > Bacteria > Enterobacteria > Buchnera)
Derived from the reference map by orthology, which does not show that the pathway is active here.

Reactions:
  UDP-N-acetyl-alpha-D-glucosamine => UDP-N-acetyl-3-(1-carboxyvinyl)-D-glucosamine. Phosphoenolpyruvate + UDP-N-acetyl-alpha-D-glucosamine <=> UDP-N-acetyl-3-(1-carboxyvinyl)-D-glucosamine + Orthophosphate (R00660, EC 2.5.1.7). Catalysed by UDP-N-acetylglucosamine 1-carboxyvinyltransferase: CWU_02520.
  UDP-N-acetylmuramate => UDP-N-acetylmuramoyl-L-alanine. ATP + UDP-N-acetylmuramate + L-Alanine <=> ADP + Orthophosphate + UDP-N-acetylmuramoyl-L-alanine (R03193, EC 6.3.2.8). Catalysed by UDP-N-acetylmuramate--alanine ligase: CWU_01385.
  UDP-N-acetylmuramoyl-L-alanine => UDP-N-acetylmuramoyl-L-alanyl-D-glutamate. ATP + UDP-N-acetylmuramoyl-L-alanine + D-Glutamate <=> ADP + Orthophosphate + UDP-N-acetylmuramoyl-L-alanyl-D-glutamate (R02783, EC 6.3.2.9). Catalysed by UDP-N-acetylmuramoylalanine--D-glutamate ligase: murD (CWU_01410).
  UDPMurNAc(oyl-L-Ala-D-gamma-Glu-L-Lys-D-Ala-D-Ala) + di-trans,poly-cis-Undecaprenyl phosphate => MurAc(oyl-L-Ala-D-gamma-Glu-L-Lys-D-Ala-D-Ala)-diphospho-undecaprenol. UDPMurNAc(oyl-L-Ala-D-gamma-Glu-L-Lys-D-Ala-D-Ala) + di-trans,poly-cis-Undecaprenyl phosphate <=> UMP + MurAc(oyl-L-Ala-D-gamma-Glu-L-Lys-D-Ala-D-Ala)-diphospho-undecaprenol (R05629, EC 2.7.8.13). Catalysed by phospho-N-acetylmuramoyl-pentapeptide-transferase: mraY (CWU_01415).
  MurAc(oyl-L-Ala-D-gamma-Glu-L-Lys-D-Ala-D-Ala)-diphospho-undecaprenol => Undecaprenyl-diphospho-N-acetylmuramoyl-(N-acetylglucosamine)-L-alanyl-gamma-D-glutamyl-L-lysyl-D-alanyl-D-alanine. MurAc(oyl-L-Ala-D-gamma-Glu-L-Lys-D-Ala-D-Ala)-diphospho-undecaprenol + UDP-N-acetyl-alpha-D-glucosamine <=> Undecaprenyl-diphospho-N-acetylmuramoyl-(N-acetylglucosamine)-L-alanyl-gamma-D-glutamyl-L-lysyl-D-alanyl-D-alanine + UDP (R05662, EC 2.4.1.227). Catalysed by UDP-N-acetylglucosamine--N-acetylmuramyl-(pentapeptide) pyrophosphoryl-undecaprenol N-acetylglucosamine transferase: murG (CWU_01395).
  UDP-N-acetylmuramoyl-L-alanyl-D-glutamyl-6-carboxy-L-lysyl-D-alanyl-D-alanine + di-trans,poly-cis-Undecaprenyl phosphate => Undecaprenyl-diphospho-N-acetylmuramoyl-L-alanyl-D-glutamyl-meso-2,6-diaminopimeloyl-D-alanyl-D-alanine. UDP-N-acetylmuramoyl-L-alanyl-D-glutamyl-6-carboxy-L-lysyl-D-alanyl-D-alanine + di-trans,poly-cis-Undecaprenyl phosphate <=> UMP + Undecaprenyl-diphospho-N-acetylmuramoyl-L-alanyl-D-glutamyl-meso-2,6-diaminopimeloyl-D-alanyl-D-alanine (R05630, EC 2.7.8.13). Catalysed by phospho-N-acetylmuramoyl-pentapeptide-transferase: mraY.
  Undecaprenyl-diphospho-N-acetylmuramoyl-L-alanyl-D-glutamyl-meso-2,6-diaminopimeloyl-D-alanyl-D-alanine => Undecaprenyl-diphospho-N-acetylmuramoyl-(N-acetylglucosamine)-L-alanyl-D-glutamyl-meso-2,6-diaminopimeloyl-D-alanyl-D-alanine. Undecaprenyl-diphospho-N-acetylmuramoyl-L-alanyl-D-glutamyl-meso-2,6-diaminopimeloyl-D-alanyl-D-alanine + UDP-N-acetyl-alpha-D-glucosamine <=> Undecaprenyl-diphospho-N-acetylmuramoyl-(N-acetylglucosamine)-L-alanyl-D-glutamyl-meso-2,6-diaminopimeloyl-D-alanyl-D-alanine + UDP (R05032, EC 2.4.1.227). Catalysed by UDP-N-acetylglucosamine--N-acetylmuramyl-(pentapeptide) pyrophosphoryl-undecaprenol N-acetylglucosamine transferase: murG.
  trans,trans-Farnesyl diphosphate => di-trans,poly-cis-Undecaprenyl diphosphate. trans,trans-Farnesyl diphosphate + 8 Isopentenyl diphosphate <=> di-trans,poly-cis-Undecaprenyl diphosphate + 8 Diphosphate (R06447, EC 2.5.1.31). Catalysed by undecaprenyl diphosphate synthase: CWU_01550.
  di-trans,poly-cis-Undecaprenyl diphosphate => di-trans,poly-cis-Undecaprenyl phosphate. di-trans,poly-cis-Undecaprenyl diphosphate + H2O <=> di-trans,poly-cis-Undecaprenyl phosphate + Orthophosphate (R05627, EC 3.6.1.27). Catalysed by undecaprenyl-diphosphatase: CWU_00365.

Other genes on the map:
  CWU_01290: penicillin-binding protein 1b [K05365; EC 2.4.99.28, 3.4.16.4]

The pathway described above: Peptidoglycan biosynthesis - Buchnera aphidicola JF98 (Acyrthosiphon pisum)
KEGG pathway baw00550
Class: Metabolism > Glycan biosynthesis and metabolism

Peptidoglycan is a macromolecule made of long aminosugar strands cross-linked by short peptides. It forms the cell wall in bacteria surrounding the cytoplasmic membrane. The glycan strands are typically comprised of repeating N-acetylglucosamine (GlcNAc) and N-acetylmuramic acid (MurNAc) disaccharides. Each MurNAc is linked to a peptide of three to five amino acid residues. Disaccharide subunits are first assembled on the cytoplasmic side of the bacterial membrane on a polyisoprenoid anchor (lipid I and II). Polymerization of disaccharide subunits by transglycosylases and cross-linking of glycan strands by transpeptidases occur on the other side of the membrane. Bacterial cell wall biosynthesis inhibitors form a major class of antibiotics.
